One subsystem of Synechococcus elongatus PCC 7942_GCF_000012525.1.seed (wupeng1998/PEAR), a genome-scale metabolic model of Synechococcus elongatus PCC 7942 = FACHB-805: 54 reactions and 37 genes.
The model file names no subsystems; reactions are grouped by the subsystem or pathway that their identifiers have in BiGG, VMH, KEGG or MetaCyc, so a group may be only a fragment of its pathway.

1. Adenosine 3',5'-phosphate 5'-nucleotidohydrolase, EC 3.1.4.17, 3.1.4.53
   H2O + cAMP <-> AMP + H+  (cytosol)
   Genes: WP_049749324.1

2. guanosine-3',5'-bis(diphosphate) 3'-diphosphohydrolase, EC 3.1.7.2
   H2O + Guanosine 3',5'-bis(diphosphate) -> PPi + GDP  (cytosol)
   Genes: WP_011242493.1

3. ATP:AMP phosphotransferase, EC 2.7.4.3
   ATP + AMP + H+ <-> 2 ADP  (cytosol)
   Genes: WP_011244194.1

4. ATP:GDP phosphotransferase, EC 2.7.4.6
   ATP + GDP <-> ADP + GTP  (cytosol)
   Genes: WP_011243919.1

5. Adenosine 5'-monophosphate phosphohydrolase, EC 3.1.3.5
   H2O + AMP -> Phosphate + Adenosine  (cytosol)
   Genes: WP_234910039.1 or WP_011244340.1

6. Adenosine aminohydrolase, EC 3.5.4.4
   H2O + H+ + Adenosine -> NH3 + Inosine  (cytosol)
   Genes: WP_011244005.1

7. ATP:adenosine 5'-phosphotransferase, EC 2.7.1.20, 2.7.1.74
   ATP + Adenosine -> ADP + AMP + H+  (cytosol)

8. IMP:L-aspartate ligase (GDP-forming), EC 6.3.4.4
   GTP + L-Aspartate + IMP -> Phosphate + GDP + 2 H+ + Adenylosuccinate  (cytosol)
   Genes: WP_011378451.1

9. N6-(1,2-dicarboxyethyl)AMP AMP-lyase (fumarate-forming), EC 4.3.2.2
   Adenylosuccinate <-> AMP + Fumarate  (cytosol)
   Genes: WP_011377532.1 or WP_011377532.1

10. 1-(5'-Phosphoribosyl)-5-amino-4-(N-succinocarboxamide)-imidazole AMP-lyase, EC 4.3.2.2
   SAICAR <-> H+ + Fumarate + AICAR  (cytosol)
   Genes: WP_011377532.1

11. 1-(5'-Phosphoribosyl)-5-amino-4-imidazolecarboxamide:pyrophosphate phosphoribosyltransferase, EC 2.4.2.7
   PPi + H+ + AICAR <-> PRPP + 5-Amino-4-imidazolecarboxyamide  (cytosol)
   Genes: WP_011378471.1

12. AMP:diphosphate phospho-D-ribosyltransferase, EC 2.4.2.7, 2.4.2.8
   PRPP + Adenine -> PPi + AMP + H+  (cytosol)
   Genes: WP_011378471.1

13. 5-phosphoribosylamine:diphosphate phospho-alpha-D-ribosyltransferase (glutamate-amidating), EC 2.4.2.14
   H2O + L-Glutamine + PRPP -> PPi + L-Glutamate + H+ + 5-Phosphoribosylamine  (cytosol)
   Genes: WP_011243803.1

14. 5-Phospho-D-ribosylamine:glycine ligase (ADP-forming), EC 6.3.4.13
   ATP + Glycine + 5-Phosphoribosylamine -> ADP + Phosphate + H+ + GAR  (cytosol)
   Genes: WP_011242929.1

15. 10-Formyltetrahydrofolate:5'-phosphoribosylglycinamide formyltransferase, EC 2.1.2.2
   10-Formyltetrahydrofolate + GAR <-> H+ + Tetrahydrofolate + N-Formyl-GAR  (cytosol)
   Genes: WP_011242896.1

16. 10-Formyltetrahydrofolate:5'-phosphoribosyl-5-amino-4-imidazolecarboxamide formyltransferase, EC 2.1.2.3
   10-Formyltetrahydrofolate + AICAR <-> Tetrahydrofolate + FAICAR  (cytosol)
   Genes: WP_011377564.1

17. IMP 1,2-hydrolase (decyclizing), EC 2.1.2.3, 3.5.4.10
   H2O + IMP <-> FAICAR  (cytosol)
   Genes: WP_011377564.1

18. 5'-Phosphoribosylformylglycinamide:L-glutamine amido-ligase (ADP-forming), EC 6.3.5.3
   H2O + ATP + L-Glutamine + N-Formyl-GAR -> ADP + Phosphate + L-Glutamate + H+ + 5'-Phosphoribosylformylglycinamidine  (cytosol)
   Genes: WP_011243804.1 and WP_011243032.1 and WP_011377743.1

19. 2-(Formamido)-N1-(5-phosphoribosyl)acetamidine cyclo-ligase (ADP-forming), EC 6.3.3.1
   ATP + 5'-Phosphoribosylformylglycinamidine -> ADP + Phosphate + H+ + AIR  (cytosol)
   Genes: WP_011377763.1

20. 5-amino-1-(5-phospho-D-ribosyl)imidazole:carbon-dioxide ligase (ADP-forming), EC 6.3.4.18
   ATP + H2CO3 + AIR -> ADP + Phosphate + H+ + 5-phosphoribosyl-5-carboxyaminoimidazole  (cytosol)
   Genes: WP_011242442.1

21. 5-carboxyamino-1-(5-phospho-D-ribosyl)imidazole carboxymutase, EC 5.4.99.18
   5-phosphoribosyl-5-carboxyaminoimidazole <-> 5'-Phosphoribosyl-4-carboxy-5-aminoimidazole  (cytosol)
   Genes: WP_049749323.1

22. 1-(5-Phosphoribosyl)-5-amino-4-carboxyimidazole:L-aspartate ligase (ADP-forming), EC 6.3.2.6
   ATP + L-Aspartate + 5'-Phosphoribosyl-4-carboxy-5-aminoimidazole -> ADP + Phosphate + H+ + SAICAR  (cytosol)
   Genes: WP_011377791.1

23. GMP:diphosphate 5-phospho-alpha-D-ribosyltransferase, EC 2.4.2.22, 2.4.2.7, 2.4.2.8
   PRPP + Guanine -> PPi + H+ + GMP  (cytosol)
   Genes: WP_011244670.1

24. Guanosine 5'-monophosphate phosphohydrolase, EC 3.1.3.5
   H2O + GMP -> Phosphate + Guanosine  (cytosol)
   Genes: WP_234910039.1 or WP_011378256.1 or WP_011244340.1

25. ATP:GMP phosphotransferase, EC 2.7.4.8
   ATP + H+ + GMP <-> ADP + GDP  (cytosol)
   Genes: WP_011377908.1

26. XMP:pyrophosphate phosphoribosyltransferase, EC 2.4.2.22, 2.4.2.8
   PRPP + XAN -> PPi + H+ + XMP  (cytosol)
   Genes: WP_011244670.1

27. Xanthosine-5'-phosphate:L-glutamine amido-ligase (AMP-forming), EC 6.3.5.2
   H2O + ATP + L-Glutamine + XMP -> PPi + AMP + L-Glutamate + 3 H+ + GMP  (cytosol)
   Genes: WP_173282570.1 or WP_173282570.1

28. Xanthosine 5'-phosphate phosphohydrolase, EC 3.1.3.5
   H2O + XMP -> Phosphate + Xanthosine  (cytosol)
   Genes: WP_234910039.1 or WP_011244340.1 or WP_011378256.1

29. IMP:NAD+ oxidoreductase, EC 1.1.1.205
   H2O + NAD + IMP <-> NADH + H+ + XMP  (cytosol)
   Genes: WP_011244573.1

30. Inosine 5'-monophosphate phosphohydrolase, EC 3.1.3.5, 3.1.3.99
   H2O + IMP -> Phosphate + Inosine  (cytosol)
   Genes: WP_234910039.1 or WP_011378256.1 or WP_011244340.1

31. ATP:IDP phosphotransferase, EC 2.7.4.6
   ATP + IDP <-> ADP + ITP  (cytosol)
   Genes: WP_011243919.1

32. ADPribose ribophosphohydrolase, EC 3.6.1.-, 3.6.1.13, 3.6.1.21
   H2O + ADPribose -> AMP + 2 H+ + ribose-5-phosphate  (cytosol)
   Genes: WP_011244138.1 or WP_011377492.1

33. ATP:sulfate adenylyltransferase, EC 2.7.7.4
   ATP + Sulfate -> PPi + APS  (cytosol)
   Genes: WP_011243529.1

34. ATP:adenylylsulfate 3'-phosphotransferase, EC 2.7.1.25
   ATP + APS -> ADP + 3-phosphoadenylylsulfate + H+  (cytosol)
   Genes: WP_011242915.1

35. GTP:pyruvate 2-O-phosphotransferase, EC 2.7.1.40
   Pyruvate + GTP -> GDP + Phosphoenolpyruvate + H+  (cytosol)
   Genes: WP_011243718.1

36. dGTP:pyruvate 2-O-phosphotransferase, EC 2.7.1.40
   Pyruvate + dGTP <-> Phosphoenolpyruvate + H+ + dGDP  (cytosol)
   Genes: WP_011243718.1

37. dATP:pyruvate 2-O-phosphotransferase, EC 2.7.1.40
   Pyruvate + dATP <-> Phosphoenolpyruvate + H+ + dADP  (cytosol)
   Genes: WP_011243718.1

38. ATP:dAMP phosphotransferase, EC 2.7.4.11, 2.7.4.3
   ATP + H+ + dAMP <-> ADP + dADP  (cytosol)
   Genes: WP_011244194.1

39. ATP:dADP phosphotransferase, EC 2.7.4.6
   ATP + dADP <-> ADP + dATP  (cytosol)
   Genes: WP_011243919.1

40. ATP:(d)GMP phosphotransferase, EC 2.7.4.12, 2.7.4.8
   ATP + H+ + dGMP <-> ADP + dGDP  (cytosol)
   Genes: WP_011377908.1

41. ATP:dGDP phosphotransferase, EC 2.7.4.6
   ATP + dGDP <-> ADP + dGTP  (cytosol)
   Genes: WP_011243919.1

42. 2'-Deoxyguanosine 5'-triphosphate diphosphohydrolase, EC 3.6.1.-, 3.6.1.19
   H2O + dGTP -> PPi + 2 H+ + dGMP  (cytosol)
   Genes: WP_011378054.1

43. 2'-Deoxyguanosine 5'-monophosphate phosphohydrolase, EC 3.1.3.5
   H2O + dGMP -> Phosphate + Deoxyguanosine  (cytosol)
   Genes: WP_011244340.1 or WP_234910039.1 or WP_011378256.1

44. ATP:GTP 3'-diphosphotransferase, EC 2.7.6.5
   ATP + GTP -> AMP + 2 H+ + Guanosine 5'-triphosphate,3'-diphosphate  (cytosol)
   Genes: WP_011242493.1 or WP_011377751.1

45. GTP phosphohydrolase (vesicle-releasing), EC 3.6.1.15, 3.6.1.5, 3.6.5.1
   H2O + GTP -> Phosphate + GDP + H+  (cytosol)
   Genes: WP_011378304.1

46. 2'-Deoxyadenosine 5'-monophosphate phosphohydrolase, EC 3.1.3.5
   H2O + dAMP -> Phosphate + Deoxyadenosine  (cytosol)
   Genes: WP_234910039.1 or WP_011244340.1 or WP_011378256.1

47. Deoxyadenosine aminohydrolase, EC 3.5.4.4
   H2O + H+ + Deoxyadenosine -> NH3 + Deoxyinosine  (cytosol)
   Genes: WP_011244005.1

48. GTP diphosphohydrolase (diphosphate-forming), EC 3.6.1.19, 3.6.1.8
   H2O + GTP -> PPi + 2 H+ + GMP  (cytosol)
   Genes: WP_011378054.1

49. 2'-Deoxyguanosine 5'-diphosphate:oxidized-thioredoxin 2'-oxidoreductase, EC 1.17.4.1
   GDP + trdrd -> H2O + dGDP + trdox  (cytosol)
   Genes: WP_011378192.1 or WP_011244574.1

50. ATP diphosphohydrolase (diphosphate-forming), EC 3.6.1.8
   H2O + ATP -> PPi + AMP + 2 H+  (cytosol)
   Genes: WP_011378054.1

51. Guanine aminohydrolase, EC 3.5.4.3
   H2O + H+ + Guanine -> NH3 + XAN  (cytosol)
   Genes: WP_011377451.1

52. ATP:dIDP phosphotransferase, EC 2.7.4.6
   ATP + dIDP <-> ADP + dITP  (cytosol)
   Genes: WP_011243919.1

53. rxn04457
   5-Hydroxy-2-oxo-4-ureido-2,5-dihydro-1H-imidazole-5-carboxylate -> CO2 + (R)-Allantoin  (cytosol)

54. 2'-Deoxyadenosine 5'-diphosphate:oxidized-thioredoxin 2'-oxidoreductase, EC 1.17.4.1
   ADP + trdrd -> H2O + dADP + trdox  (cytosol)

Subsystem: Purine metabolism